staphyloxanthin biosynthesis in Cutibacterium avidum
Subsystem of 33010.11 (emmamglass/PATHGENN), a genome-scale metabolic model of Cutibacterium avidum. It holds 3 reactions and 1 gene.
The model file names no subsystems; reactions are grouped by the subsystem or pathway that their identifiers have in BiGG, VMH, KEGG or MetaCyc, so a group may be only a fragment of its pathway.
Gene identifiers with a prefix, such as mgg:MPLG2_2121, appear to be sequence matches in KEGG and can belong to other species.

1. 4,4'-Diapophytoene:Fad Oxidoreductase (rxn16593_c), EC 1.3.8.2
   FADH2 + 4,4'-Diaponeurosporene => (6E,8E,10E,12E,14E,16E,18E)-2,6,10,15,19,23-hexamethyltetracosa-2,6,8,10,12,14,16,18,22-nonaene + FAD  (cytosol)
   Genes: mgg:MPLG2_2121

2. 4,4'-Diapophytoene:Fad Oxidoreductase (rxn16592_c), EC 1.3.8.2
   (6E,8E,10E,12E,14E,16E,18E)-2,6,10,15,19,23-hexamethyltetracosa-2,6,8,10,12,14,16,18,22-nonaene + FADH2 => FAD + (6E,8E,10E,12E,14E,18E)-2,6,10,15,19,23-hexamethyltetracosa-2,6,8,10,12,14,18,22-octaene  (cytosol)
   Genes: mgg:MPLG2_2121

3. 4,4'-Diapophytoene:Fad Oxidoreductase (rxn16565_c), EC 1.3.8.2
   (6E,8E,10E,12E,14E,18E)-2,6,10,15,19,23-hexamethyltetracosa-2,6,8,10,12,14,18,22-octaene + FADH2 => Dehydrosqualene + FAD  (cytosol)
   Genes: mgg:MPLG2_2121